One subsystem of Path2Models BMID000000140458, a genome-scale metabolic model of Pseudomonas putida S16: 35 reactions and 57 genes.
The model assigns no subsystems; reactions are grouped by the KEGG pathway of their KEGG reaction, so a group may be only a fragment of its pathway. Arrows are two-way because the pipeline did not curate directions.

1. D-fructose-1,6-bisphosphate D-glyceraldehyde-3-phosphate-lyase (glycerone-phosphate-forming), EC 4.1.2.13
   D-fructofuranose 1,6-bisphosphate(4-) <=> D-glyceraldehyde 3-phosphate + glycerone phosphate  (intracellular)
   Genes: PPS_4804 or MetaCyc_GH0R_4744_MONOMER

2. 2-dehydro-3-deoxy-D-gluconate-6-phosphate D-glyceraldehyde-3-phosphate-lyase, EC 4.1.2.-, 4.1.2.14
   pyruvate + D-glyceraldehyde 3-phosphate <=> 2-dehydro-3-deoxy-6-phosphonato-D-gluconate(3-)  (intracellular)
   Genes: PPS_1053 or MetaCyc_GH0R_1039_MONOMER

3. 6-Phospho-D-gluconate hydro-lyase(2-dehydro-3-deoxy-6-phospho-D-gluconate-forming), EC 4.2.1.12
   H2O + 2-dehydro-3-deoxy-6-phosphonato-D-gluconate(3-) <=> 6-phosphonatooxy-D-gluconate  (intracellular)
   Genes: PPS_1039 or MetaCyc_GH0R_1025_MONOMER

4. 6-Phospho-2-dehydro-D-gluconate:NAD+ 2-oxidoreductase, EC 1.1.1.43
   H(+) + NADH(2-) + 6-phospho-2-dehydro-D-gluconate(3-) <=> 6-phosphonatooxy-D-gluconate + NAD(+)  (intracellular)
   Genes: PPS_2854

5. 6-phospho-D-gluconate:NADP+ 2-oxidoreductase, EC 1.1.1.43
   H(+) + 6-phospho-2-dehydro-D-gluconate(3-) + NADPH <=> 6-phosphonatooxy-D-gluconate + NADP(+)  (intracellular)
   Genes: PPS_2854

6. 6-phospho-D-gluconate:NADP+ 2-oxidoreductase (decarboxylating), EC 1.1.1.-, 1.1.1.44
   CO(2) + D-ribulose 5-phosphate(2-) + NADPH <=> 6-phosphonatooxy-D-gluconate + NADP(+)  (intracellular)
   Genes: PPS_3448 or MetaCyc_GH0R_3406_MONOMER

7. 6-Phospho-D-glucono-1,5-lactone lactonohydrolase, EC 3.1.1.31
   H2O + 6-O-phosphono-D-glucono-1,5-lactone <=> H(+) + 6-phosphonatooxy-D-gluconate  (intracellular)
   Genes: PPS_1052 or MetaCyc_GH0R_1038_MONOMER

8. ATP:D-Gluconate 6-phosphotransferase, EC 2.7.1.12
   H(+) + 6-phosphonatooxy-D-gluconate + ADP <=> ATP + D-gluconate  (intracellular)
   Genes: PPS_2896

9. D-Glucono-1,5-lactone lactonohydrolase, EC 3.1.1.17
   H2O + D-glucono-1,5-lactone <=> H(+) + D-gluconate  (intracellular)
   Genes: PPS_1791

10. D-Gluconate:(acceptor) 2-oxidoreductase, EC 1.1.99.3
   H(+) + D-gluconate + FAD <=> H(+) + FADH2 + 2-dehydro-D-gluconate  (intracellular)
   Genes: PPS_2860 or PPS_2861 or PPS_4429

11. ATP:2-dehydro-D-gluconate 6-phosphate, EC 2.7.1.13
   H(+) + 6-phospho-2-dehydro-D-gluconate(3-) + ADP <=> ATP + 2-dehydro-D-gluconate  (intracellular)
   Genes: PPS_2856

12. D-gluconate:NADP+ 2-oxidoreductase, EC 1.1.1.215
   H(+) + 2-dehydro-D-gluconate + NADPH <=> D-gluconate + NADP(+)  (intracellular)
   Genes: PPS_4429 or PPS_2860 or PPS_2861 or MetaCyc_GH0R_2816_MONOMER

13. D-glucose-6-phosphate:NADP+ 1-oxidoreductase, EC 1.1.1.49
   H(+) + 6-O-phosphono-D-glucono-1,5-lactone + NADPH <=> NADP(+) + beta-D-glucose 6-phosphate(2-)  (intracellular)
   Genes: PPS_1051 or PPS_3447 or PPS_5199 or MetaCyc_GH0R_1037_MONOMER or MetaCyc_GH0R_3405_MONOMER or MetaCyc_GH0R_5137_MONOMER

14. alpha-D-Glucose 6-phosphate ketol-isomerase, EC 5.1.3.15, 5.3.1.9
   alpha-D-glucose 6-phosphate(2-) <=> beta-D-glucose 6-phosphate(2-)  (intracellular)
   Genes: PPS_4547 or PPS_5180

15. D-glyceraldehyde 3-phosphate:NADP+ oxidoreductase, EC 1.2.1.9
   H2O + NADP(+) + D-glyceraldehyde 3-phosphate <=> 2 H(+) + 3-phospho-D-glycerate + NADPH  (intracellular)
   Genes: MetaCyc_GH0R_1698_MONOMER or MetaCyc_GH0R_2250_MONOMER or MetaCyc_GH0R_5155_MONOMER

16. ATP:2-dehydro-3-deoxy-D-gluconate 6-phosphotransferase, EC 2.7.1.45
   H(+) + 2-dehydro-3-deoxy-6-phosphonato-D-gluconate(3-) + ADP <=> ATP + 2-dehydro-3-deoxy-D-gluconate  (intracellular)
   Genes: MetaCyc_GH0R_2818_MONOMER

17. Sedoheptulose-7-phosphate:D-glyceraldehyde-3-phosphate glycolaldehyde transferase, EC 2.2.1.1
   sedoheptulose 7-phosphate(2-) + D-glyceraldehyde 3-phosphate <=> D-xylulose 5-phosphate(2-) + D-ribose 5-phosphate  (intracellular)
   Genes: PPS_2236 or PPS_2237 or PPS_3480 or PPS_3481 or PPS_4809 or MetaCyc_GH0R_3438_MONOMER or MetaCyc_GH0R_4749_MONOMER

18. ATP:D-ribose-5-phosphate diphosphotransferase, EC 2.7.6.1
   H(+) + AMP + 5-phosphoribosyl diphosphate <=> ATP + D-ribose 5-phosphate  (intracellular)
   Genes: PPS_0773 or MetaCyc_GH0R_765_MONOMER

19. ATP:D-ribose 5-phosphotransferase, EC 2.7.1.15
   H(+) + ADP + D-ribose 5-phosphate <=> ATP + beta-D-ribose  (intracellular)
   Genes: PPS_2025

20. D-ribose-5-phosphate aldose-ketose-isomerase, EC 5.3.1.20, 5.3.1.6
   D-ribulose 5-phosphate(2-) <=> D-ribose 5-phosphate  (intracellular)
   Genes: PPS_4998 or MetaCyc_GH0R_4936_MONOMER

21. D-Ribose 1,5-phosphomutase, EC 5.4.2.2, 5.4.2.7
   alpha-D-ribose 1-phosphate(2-) <=> D-ribose 5-phosphate  (intracellular)
   Genes: PPS_1418 or PPS_3073 or PPS_5138

22. D-Ribulose-5-phosphate 3-epimerase, EC 5.1.3.1
   D-xylulose 5-phosphate(2-) <=> D-ribulose 5-phosphate(2-)  (intracellular)
   Genes: PPS_0411 or MetaCyc_GH0R_407_MONOMER

23. D-Fructose 6-phosphate:D-glyceraldehyde-3-phosphate glycolaldehyde transferase, EC 2.2.1.1
   D-xylulose 5-phosphate(2-) + D-erythrose 4-phosphate(2-) <=> D-glyceraldehyde 3-phosphate + beta-D-fructofuranose 6-phosphate(2-)  (intracellular)
   Genes: PPS_2236 or PPS_2237 or PPS_3480 or PPS_3481 or PPS_4809 or MetaCyc_GH0R_3438_MONOMER or MetaCyc_GH0R_4749_MONOMER

24. sedoheptulose-7-phosphate:D-glyceraldehyde-3-phosphate glyceronetransferase, EC 2.2.1.2
   D-erythrose 4-phosphate(2-) + beta-D-fructofuranose 6-phosphate(2-) <=> sedoheptulose 7-phosphate(2-) + D-glyceraldehyde 3-phosphate  (intracellular)
   Genes: PPS_1735 or MetaCyc_GH0R_1717_MONOMER

25. 2-deoxy-D-ribose-5-phosphate acetaldehyde-lyase (D-glyceraldehyde-3-phosphate-forming), EC 4.1.2.4
   D-glyceraldehyde 3-phosphate + acetaldehyde <=> 2-deoxy-D-ribofuranose 5-phosphate(2-)  (intracellular)

26. R02750, EC 2.7.1.15
   H(+) + 2-deoxy-D-ribofuranose 5-phosphate(2-) + ADP <=> ATP + Deoxyribose  (intracellular)
   Genes: PPS_2025

27. 2-deoxy-D-ribose 1-phosphate 1,5-phosphomutase, EC 5.4.2.7
   2-deoxy-alpha-D-ribose 1-phosphate(2-) <=> 2-deoxy-D-ribofuranose 5-phosphate(2-)  (intracellular)

28. D-Fructose-1,6-bisphosphate 1-phosphohydrolase, EC 3.1.3.11
   H2O + D-fructofuranose 1,6-bisphosphate(4-) <=> beta-D-fructofuranose 6-phosphate(2-) + phosphate  (intracellular)
   Genes: PPS_4885 or MetaCyc_GH0R_4823_MONOMER

29. alpha-D-Glucose 6-phosphate ketol-isomerase, EC 5.3.1.9
   beta-D-fructofuranose 6-phosphate(2-) <=> alpha-D-glucose 6-phosphate(2-)  (intracellular)
   Genes: PPS_4547 or MetaCyc_GH0R_1436_MONOMER or MetaCyc_GH0R_4489_MONOMER

30. ATP:D-fructose-6-phosphate 1-phosphotransferase, EC 2.7.1.11
   H(+) + D-fructofuranose 1,6-bisphosphate(4-) + ADP <=> ATP + beta-D-fructofuranose 6-phosphate(2-)  (intracellular)
   Genes: PPS_4885 or MetaCyc_GH0R_837_MONOMER

31. ADP:D-fructose-6-phosphate 1-phosphotransferase, EC 2.7.1.146
   H(+) + AMP + D-fructofuranose 1,6-bisphosphate(4-) <=> ADP + beta-D-fructofuranose 6-phosphate(2-)  (intracellular)
   Genes: PPS_4885

32. ATP:ribose-1,5-bisphosphate phosphotransferase, EC 2.7.4.23
   5-phosphoribosyl diphosphate + ADP <=> ATP + alpha-D-ribose 1,5-bisphosphate  (intracellular)
   Genes: PPS_3813

33. D-glucose:ubiquinone oxidoreductase, EC 1.1.5.2
   D-glucono-1,5-lactone + Ubiquinol <=> D-glucopyranose + Ubiquinone  (intracellular)
   Genes: PPS_4204

34. D-glucose:acceptor 1-oxidoreductase, EC 1.1.99.10, 1.1.99.35
   AH2 + D-glucono-1,5-lactone <=> D-glucopyranose + an oxidized electron acceptor  (intracellular)
   Genes: PPS_4204

35. ATP:(R)-glycerate 2-phosphotransferase, EC 2.7.1.165, 2.7.1.31
   H(+) + 2-phospho-D-glycerate + ADP <=> D-glycerate + ATP  (intracellular)
   Genes: MetaCyc_GH0R_2710_MONOMER

Subsystem: Pentose phosphate pathway